Cardiolipin Biosynthesis CL(16:0/18:0/18:1(11Z)/18:1(9Z)) (SMP0027126, PW028003)

Organism: Homo sapiens
Category: Metabolite Pathway / Metabolic

Summary:
Cardiolipin (CL) is an important component of the inner mitochondrial membrane where it constitutes about 20% of the total lipid composition. It is essential for the optimal function of numerous enzymes that are involved in mitochondrial energy metabolism. (Wikipedia) Cardiolipin biosynthesis occurs mainly in the mitochondria, but there also exists an alternative synthesis route for CDP-diacylglycerol that takes place in the endoplasmic reticulum. This second route may supplement this pathway. All membrane-localized enzymes are coloured dark green in the image. First, dihydroxyacetone phosphate (or glycerone phosphate) from glycolysis is used by the cytosolic enzyme glycerol-3-phosphate dehydrogenase [NAD(+)] to synthesize sn-glycerol 3-phosphate. Second, the mitochondrial outer membrane enzyme glycerol-3-phosphate acyltransferase esterifies an acyl-group to the sn-1 position of sn-glycerol 3-phosphate to form 1-acyl-sn-glycerol 3-phosphate (lysophosphatidic acid or LPA). Third, the enzyme 1-acyl-sn-glycerol-3-phosphate acyltransferase converts LPA into phosphatidic acid (PA or 1,2-diacyl-sn-glycerol 3-phosphate) by esterifying an acyl-group to the sn-2 position of the glycerol backbone. PA is then transferred to the inner mitochondrial membrane to continue cardiolipin synthesis. Fourth, magnesium-dependent phosphatidate cytidylyltransferase catalyzes the conversion of PA into CDP-diacylglycerol. Fifth, CDP-diacylglycerol--glycerol-3-phosphate 3-phosphatidyltransferase synthesizes phosphatidylglycerophosphate (PGP). Sixth, phosphatidylglycerophosphatase and protein-tyrosine phosphatase dephosphorylates PGP to form phosphatidylglycerol (PG). Last, cardiolipin synthase catalyzes the synthesis of cardiolipin by transferring a phosphatidyl group from a second CDP-diacylglycerol to PG. It requires a divalent metal cation cofactor.

Steps:
1. NADH + Dihydroxyacetone phosphate + Hydrogen Ion => NAD + Glycerol 3-phosphate; catalysed by Glycerol-3-phosphate dehydrogenase [NAD(+)], cytoplasmic (GPD1)
2. Palmityl-CoA + Glycerol 3-phosphate => Coenzyme A + LPA(16:0/0:0); catalysed by Glycerol-3-phosphate acyltransferase 1, mitochondrial (GPAM)
3. Stearoyl-CoA + LPA(16:0/0:0) => Coenzyme A + PA(16:0/18:0); catalysed by 1-acyl-sn-glycerol-3-phosphate acyltransferase epsilon (AGPAT5)
4. Cytidine triphosphate + PA(16:0/18:0) => CDP-DG(16:0/18:0) + Pyrophosphate; catalysed by Phosphatidate cytidylyltransferase 2 (CDS2); EC 2.7.7.41
5. CDP-DG(16:0/18:0) + Glycerol 3-phosphate => Cytidine monophosphate + PGP(16:0/18:0); catalysed by CDP-diacylglycerol--glycerol-3-phosphate 3-phosphatidyltransferase, mitochondrial (PGS1); EC 2.7.8.5
6. Water + PGP(16:0/18:0) => PG(16:0/18:0) + Phosphate; catalysed by Phosphatidylglycerophosphatase and protein-tyrosine phosphatase 1 (PTPMT1)
7. PG(16:0/18:0) + CDP-DG(18:1(11Z)/18:1(9Z)) => Cytidine monophosphate + CL(16:0/18:0/18:1(11Z)/18:1(9Z)); catalysed by Cardiolipin synthase (CRLS1)

Linked pathways:
Glycolysis via Dihydroxyacetone phosphate

Proteins:
Phosphatidate cytidylyltransferase 2 (CDS2, O95674); Cardiolipin synthase (CRLS1, Q9UJA2); CDP-diacylglycerol--glycerol-3-phosphate 3-phosphatidyltransferase, mitochondrial (PGS1, Q32NB8); Glycerol-3-phosphate acyltransferase 1, mitochondrial (GPAM, Q9HCL2); Glycerol-3-phosphate dehydrogenase [NAD(+)], cytoplasmic (GPD1, P21695); Phosphatidylglycerophosphatase and protein-tyrosine phosphatase 1 (PTPMT1, Q8WUK0); 1-acyl-sn-glycerol-3-phosphate acyltransferase epsilon (AGPAT5, Q9NUQ2)

Metabolites:
CDP-DG(16:0/18:0); CDP-DG(18:1(11Z)/18:1(9Z)); CL(16:0/18:0/18:1(11Z)/18:1(9Z)); Coenzyme A; Cytidine monophosphate; Cytidine triphosphate; Dihydroxyacetone phosphate; Glycerol 3-phosphate; Hydrogen Ion; LPA(16:0/0:0); NAD; NADH; PA(16:0/18:0); PG(16:0/18:0); PGP(16:0/18:0); Palmityl-CoA; Phosphate; Pyrophosphate; Stearoyl-CoA; Water

References:
PMID 16678169, PMID 21173190, PMID 22409430, PMID 18238778, PMID 16460752, PMID 24549054, PMID 7772607, PMID 14702039, PMID 17974005